Membrane bioenergetics in Bacillus subtilis subsp. subtilis str. 168
Subsystem of cl2_transposed_filled_constrained (YahyaFarooqi/AntiGEM), a genome-scale metabolic model of Bacillus subtilis subsp. subtilis str. 168. It holds 3 reactions and 10 genes.
The model file names no subsystems; reactions are grouped by the subsystem or pathway that their identifiers have in BiGG, VMH, KEGG or MetaCyc, so a group may be only a fragment of its pathway.

1. Cytochrome c reductase  menaquinol 7 3 protons
   2 Ferricytochrome c C42H50FeN8O6S2 [cytosol] + H+ [cytosol] + Menaquinol 7 [cytosol] => 2 Ferrocytochrome c C42H50FeN8O6S2 [cytosol] + 3 H+ [extracellular space] + Menaquinone 7 [cytosol]
   Genes: qcrA [BSU22560] and qcrB [BSU22550] and qcrC [BSU22540]

2. Cytochrome c oxidase  He   2, EC 1.9.3.1
   2 Ferrocytochrome c C42H50FeN8O6S2 [cytosol] + 6 H+ [cytosol] + 0.5 O2 [cytosol] => 2 Ferricytochrome c C42H50FeN8O6S2 [cytosol] + H2O [cytosol] + 4 H+ [extracellular space]
   Genes: ctaC [BSU14890] and ctaD [BSU14900] and ctaE [BSU14910] and ctaF [BSU14920]

3. NADH dehydrogenase  Menaquinone 7  no proton
   H+ + Menaquinone 7 + NADH => Menaquinol 7 + NAD+  (cytosol)
   Genes: yutJ [BSU32200] or ndh [BSU12290] or yumB [BSU32100]